Xenobiotics metabolism in Homo sapiens
Subsystem of Generic genome-scale metabolic model of Homo sapiens (WalhoutLab/eFPA), a genome-scale metabolic model of Homo sapiens. It holds 27 reactions and 28 genes.

1. Unspecific Monooxygenase, EC 1.14.14.1
   benzo[a]pyrene + H+ + NADPH + O2 -> H2O + NADP+ + Benzo[A]Pyrene-2,3-Oxide  (cytosol)

2. Microsomal Epoxide Hydrolase, EC 3.3.2.9
   H2O + Benzo[A]Pyrene-2,3-Oxide -> Benzo[A]Pyrene-2,3-Diol  (cytosol)
   Genes: EPHX2

3. Unspecific Monooxygenase, EC 1.14.14.1
   H+ + NADPH + O2 + benzo[a]pyrene -> H2O + NADP+ + Benzo[A]Pyrene-2,3-Oxide  (endoplasmic reticulum)
   Genes: CYP3A43 or CYP2D6 or CYP3A5 or CYP2C18 or CYP2E1 or CYP2J2 or CYP19A1 or CYP1B1 or CYP2C9 or CYP2C8 or CYP1A1 or CYP1A2 or CYP4B1 or CYP3A4 or CYP3A7 or CYP2S1 or CYP4F11 or CYP4Z1 or CYP4F12 or CYP4X1 or CYP4F8 or CYP2B6 or CYP2F1 or CYP2A13 or CYP2A7 or CYP2A6

4. Microsomal Epoxide Hydrolase, EC 3.3.2.9
   H2O + Benzo[A]Pyrene-2,3-Oxide -> Benzo[A]Pyrene-2,3-Diol  (endoplasmic reticulum)
   Genes: EPHX1

5. Microsomal Epoxide Hydrolase, EC 3.3.2.9
   H2O + Benzo[A]Pyrene-2,3-Oxide -> Benzo[A]Pyrene-2,3-Diol  (peroxisome)
   Genes: EPHX2

6. Microsomal Epoxide Hydrolase, EC 3.3.2.9
   benzo[a]pyrene-4,5-oxide + H2O -> 2 H+ + Benzo[A]Pyrene-4,5-Diol  (cytosol)
   Genes: EPHX2

7. Microsomal Epoxide Hydrolase, EC 3.3.2.9
   H2O + benzo[a]pyrene-4,5-oxide -> 2 H+ + Benzo[A]Pyrene-4,5-Diol  (endoplasmic reticulum)
   Genes: EPHX1

8. Microsomal Epoxide Hydrolase, EC 3.3.2.9
   H2O + benzo[a]pyrene-4,5-oxide -> 2 H+ + Benzo[A]Pyrene-4,5-Diol  (peroxisome)
   Genes: EPHX2

9. Microsomal Epoxide Hydrolase, EC 3.3.2.9
   benzo[a]pyrene-9,10-oxide + H2O -> 2 H+ + Benzo[A]Pyrene-9,10-Diol  (cytosol)
   Genes: EPHX2

10. Microsomal Epoxide Hydrolase, EC 3.3.2.9
   H2O + benzo[a]pyrene-9,10-oxide -> 2 H+ + Benzo[A]Pyrene-9,10-Diol  (endoplasmic reticulum)
   Genes: EPHX1

11. Microsomal Epoxide Hydrolase, EC 3.3.2.9
   H2O + benzo[a]pyrene-9,10-oxide -> 2 H+ + Benzo[A]Pyrene-9,10-Diol  (peroxisome)
   Genes: EPHX2

12. Unspecific Monooxygenase, EC 1.14.14.1
   7,12-dimethylbenz[a]anthracene + H+ + NADPH + O2 -> H2O + NADP+ + 7,12-Dimethylbenz[A]Anthracene-3,4-Oxide  (cytosol)

13. Microsomal Epoxide Hydrolase, EC 3.3.2.9
   H2O + 7,12-Dimethylbenz[A]Anthracene-3,4-Oxide -> 7,12-Dimethylbenz[A]Anthracene-3,4-Diol  (cytosol)
   Genes: EPHX2

14. Unspecific Monooxygenase, EC 1.14.14.1
   H+ + NADPH + O2 + 7,12-Dimethylbenz[A]Anthracene-3,4-Diol -> H2O + NADP+ + 7,12-Dimethylbenz[A]Anthracene-3,4-Diol-1,2-Epoxide  (cytosol)

15. Unspecific Monooxygenase, EC 1.14.14.1
   H+ + NADPH + O2 + 7,12-dimethylbenz[a]anthracene -> H2O + NADP+ + 7,12-Dimethylbenz[A]Anthracene-3,4-Oxide  (endoplasmic reticulum)
   Genes: CYP3A43 or CYP2D6 or CYP3A5 or CYP2C18 or CYP2E1 or CYP2J2 or CYP19A1 or CYP1B1 or CYP2C9 or CYP2C8 or CYP1A1 or CYP1A2 or CYP4B1 or CYP3A4 or CYP3A7 or CYP2S1 or CYP4F11 or CYP4Z1 or CYP4F12 or CYP4X1 or CYP4F8 or CYP2B6 or CYP2F1 or CYP2A13 or CYP2A7 or CYP2A6

16. Microsomal Epoxide Hydrolase, EC 3.3.2.9
   H2O + 7,12-Dimethylbenz[A]Anthracene-3,4-Oxide -> 7,12-Dimethylbenz[A]Anthracene-3,4-Diol  (endoplasmic reticulum)
   Genes: EPHX1

17. Unspecific Monooxygenase, EC 1.14.14.1
   H+ + NADPH + O2 + 7,12-Dimethylbenz[A]Anthracene-3,4-Diol -> H2O + NADP+ + 7,12-Dimethylbenz[A]Anthracene-3,4-Diol-1,2-Epoxide  (endoplasmic reticulum)
   Genes: CYP3A43 or CYP2D6 or CYP3A5 or CYP2C18 or CYP2E1 or CYP2J2 or CYP19A1 or CYP1B1 or CYP2C9 or CYP2C8 or CYP1A1 or CYP1A2 or CYP4B1 or CYP3A4 or CYP3A7 or CYP2S1 or CYP4F11 or CYP4Z1 or CYP4F12 or CYP4X1 or CYP4F8 or CYP2B6 or CYP2F1 or CYP2A13 or CYP2A7 or CYP2A6

18. Microsomal Epoxide Hydrolase, EC 3.3.2.9
   H2O + 7,12-Dimethylbenz[A]Anthracene-3,4-Oxide -> 7,12-Dimethylbenz[A]Anthracene-3,4-Diol  (peroxisome)
   Genes: EPHX2

19. Unspecific Monooxygenase, EC 1.14.14.1
   H+ + NADPH + O2 + Dibenzo[A,L]Pyrene -> H2O + NADP+ + Dibenzo[A,L]Pyrene-11,12-Epoxide  (cytosol)

20. Microsomal Epoxide Hydrolase, EC 3.3.2.9
   H2O + Dibenzo[A,L]Pyrene-11,12-Epoxide -> Dibenzo[A,L]Pyrene-11,12-Diol  (cytosol)
   Genes: EPHX2

21. Unspecific Monooxygenase, EC 1.14.14.1
   NADPH + O2 + Dibenzo[A,L]Pyrene-11,12-Diol -> H+ + H2O + NADP+ + Dibenzo[A,L]Pyrene-11,12-Diol-13,14-Epoxide  (cytosol)

22. Unspecific Monooxygenase, EC 1.14.14.1
   H+ + NADPH + O2 + Dibenzo[A,L]Pyrene -> H2O + NADP+ + Dibenzo[A,L]Pyrene-11,12-Epoxide  (endoplasmic reticulum)
   Genes: CYP3A43 or CYP2D6 or CYP3A5 or CYP2C18 or CYP2E1 or CYP2J2 or CYP19A1 or CYP1B1 or CYP2C9 or CYP2C8 or CYP1A1 or CYP1A2 or CYP4B1 or CYP3A4 or CYP3A7 or CYP2S1 or CYP4F11 or CYP4Z1 or CYP4F12 or CYP4X1 or CYP4F8 or CYP2B6 or CYP2F1 or CYP2A13 or CYP2A7 or CYP2A6

23. Microsomal Epoxide Hydrolase, EC 3.3.2.9
   H2O + Dibenzo[A,L]Pyrene-11,12-Epoxide -> Dibenzo[A,L]Pyrene-11,12-Diol  (endoplasmic reticulum)
   Genes: EPHX1

24. Unspecific Monooxygenase, EC 1.14.14.1
   NADPH + O2 + Dibenzo[A,L]Pyrene-11,12-Diol -> H+ + H2O + NADP+ + Dibenzo[A,L]Pyrene-11,12-Diol-13,14-Epoxide  (endoplasmic reticulum)
   Genes: CYP3A43 or CYP2D6 or CYP3A5 or CYP2C18 or CYP2E1 or CYP2J2 or CYP19A1 or CYP1B1 or CYP2C9 or CYP2C8 or CYP1A1 or CYP1A2 or CYP4B1 or CYP3A4 or CYP3A7 or CYP2S1 or CYP4F11 or CYP4Z1 or CYP4F12 or CYP4X1 or CYP4F8 or CYP2B6 or CYP2F1 or CYP2A13 or CYP2A7 or CYP2A6

25. Microsomal Epoxide Hydrolase, EC 3.3.2.9
   H2O + Dibenzo[A,L]Pyrene-11,12-Epoxide -> Dibenzo[A,L]Pyrene-11,12-Diol  (peroxisome)
   Genes: EPHX2

Boundary reactions, extracellular, both ways: lovastatin-hydroxyacid form; pitavastatin-M13.

Genes: CYP3A43, CYP2D6, CYP3A5, CYP2C18, CYP2E1, CYP2J2, CYP19A1, CYP1B1, CYP2C9, CYP2C8, CYP1A1, CYP1A2, CYP4B1, CYP3A4, CYP3A7, CYP2S1, CYP4F11, CYP4Z1, CYP4F12, CYP4X1, CYP4F8, CYP2B6, CYP2F1, CYP2A13, CYP2A7, CYP2A6, EPHX2, EPHX1